Pathway: Biosynthesis of cofactors - Ehrlichia chaffeensis Liberty
KEGG pathway echl01240
Organism: Ehrlichia chaffeensis Liberty (Prokaryotes > Bacteria > Alphaproteobacteria > Ehrlichia)
Genes are placed on KEGG's reference pathway by orthology. The organism may not use every step.
Class: Pathway map

Pyrimidine ribonucleotide biosynthesis, UMP => UDP/UTP,CDP/CTP (module M00052, complete in this genome):
Step 1: UMP <=> UDP. ATP + UMP <=> ADP + UDP (R00158, EC 2.7.4.22). Catalysed by uridylate kinase: pyrH (ECHLIB_0839).
Step 2: UDP <=> UTP. ATP + UDP <=> ADP + UTP (R00156, EC 2.7.4.6). Catalysed by nucleoside-diphosphate kinase: ECHLIB_0066.
Step 3: UTP => CTP. ATP + UTP + Ammonia <=> ADP + Orthophosphate + CTP (R00571, EC 6.3.4.2). Catalysed by CTP synthase: pyrG (ECHLIB_0922). Alternatively: ATP + UTP + L-Glutamine + H2O <=> ADP + Orthophosphate + CTP + L-Glutamate (R00573, EC 6.3.4.2). Catalysed by CTP synthase: pyrG.
Step 4: CTP <=> CDP. ATP + CDP <=> ADP + CTP (R00570, EC 2.7.4.6). Catalysed by nucleoside-diphosphate kinase: ECHLIB_0066.

Biotin biosynthesis, pimeloyl-ACP/CoA => biotin (module M00123, complete in this genome):
Step 1: Pimeloyl-[acyl-carrier protein] => 8-Amino-7-oxononanoate. Pimeloyl-[acyl-carrier protein] + L-Alanine <=> 8-Amino-7-oxononanoate + Acyl-carrier protein + CO2 (R10124, EC 2.3.1.47). Catalysed by 8-amino-7-oxononanoate synthase: ECHLIB_0207.
Step 2: New starting compound: Pimeloyl-CoA => 8-Amino-7-oxononanoate. Pimeloyl-CoA + L-Alanine <=> 8-Amino-7-oxononanoate + CoA + CO2 (R03210, EC 2.3.1.47). Catalysed by 8-amino-7-oxononanoate synthase: ECHLIB_0207.
Step 3: 8-Amino-7-oxononanoate => 7,8-Diaminononanoate. S-Adenosyl-L-methionine + 8-Amino-7-oxononanoate <=> S-Adenosyl-4-methylthio-2-oxobutanoate + 7,8-Diaminononanoate (R03231, EC 2.6.1.62). Catalysed by adenosylmethionine---8-amino-7-oxononanoate aminotransferase: bioA (ECHLIB_0468).
Step 4: 7,8-Diaminononanoate => Dethiobiotin. ATP + 7,8-Diaminononanoate + CO2 <=> ADP + Orthophosphate + Dethiobiotin (R03182, EC 6.3.3.3). Catalysed by dethiobiotin synthetase: bioD (ECHLIB_0071).
Step 5: Dethiobiotin => Biotin. Dethiobiotin + Sulfur donor + 2 S-Adenosyl-L-methionine + 2 e- + 2 H+ <=> Biotin + 2 L-Methionine + 2 5'-Deoxyadenosine (R01078, EC 2.8.1.6). Catalysed by biotin synthase: bioB (ECHLIB_0762).

Adenine ribonucleotide biosynthesis, IMP => ADP,ATP (module M00049, complete in this genome):
Step 1: IMP => N6-(1,2-Dicarboxyethyl)-AMP. GTP + IMP + L-Aspartate <=> GDP + Orthophosphate + N6-(1,2-Dicarboxyethyl)-AMP (R01135, EC 6.3.4.4). Catalysed by adenylosuccinate synthase: purA (ECHLIB_0665).
Step 2: N6-(1,2-Dicarboxyethyl)-AMP => AMP. N6-(1,2-Dicarboxyethyl)-AMP <=> Fumarate + AMP (R01083, EC 4.3.2.2). Catalysed by adenylosuccinate lyase: purB (ECHLIB_0290).
Step 3: AMP => ADP. ATP + AMP <=> 2 ADP (R00127, EC 2.7.4.3). Catalysed by adenylate kinase: ECHLIB_0693.
Step 4: ADP => ATP. ATP + NDP <=> ADP + Nucleoside triphosphate (R00331, EC 2.7.4.6). Catalysed by nucleoside-diphosphate kinase: ECHLIB_0066.

Lipoic acid biosynthesis, plants and bacteria, octanoyl-ACP => dihydrolipoyl-E2/H (module M00881, complete in this genome):
Step 1: Octanoyl-[acp] => [Lipoyl-carrier protein E2]-N6-octanoyl-L-lysine. Octanoyl-[acp] + Lipoyl-carrier protein E2 <=> [Lipoyl-carrier protein E2]-N6-octanoyl-L-lysine + Acyl-carrier protein (R12427, EC 2.3.1.181). Catalysed by lipoyl(octanoyl) transferase: lipB (ECHLIB_0747).
Step 2: [Lipoyl-carrier protein E2]-N6-octanoyl-L-lysine => Enzyme N6-(dihydrolipoyl)lysine. [Lipoyl-carrier protein E2]-N6-octanoyl-L-lysine + [Fe-S] cluster scaffold protein carrying a [4Fe-4S]2+ cluster + 2 S-Adenosyl-L-methionine + 2 Reduced [2Fe-2S] ferredoxin + 8 H+ <=> Enzyme N6-(dihydrolipoyl)lysine + [Fe-S] cluster scaffold protein + 2 Hydrogen sulfide + 4 Fe2+ + 2 L-Methionine + 2 5'-Deoxyadenosine + 2 Oxidized [2Fe-2S] ferredoxin (R12423, EC 2.8.1.8). Catalysed by lipoyl synthase: lipA (ECHLIB_0635).
Step 3: From the substrate of step 1: Octanoyl-[acp] => [Glycine cleavage system H]-N6-octanoyl-L-lysine. Octanoyl-[acp] + Glycine cleavage system H <=> [Glycine cleavage system H]-N6-octanoyl-L-lysine + Acyl-carrier protein (R12428, EC 2.3.1.181). Catalysed by lipoyl(octanoyl) transferase: lipB.
Step 4: [Glycine cleavage system H]-N6-octanoyl-L-lysine => Dihydrolipoylprotein. [Glycine cleavage system H]-N6-octanoyl-L-lysine + [Fe-S] cluster scaffold protein carrying a [4Fe-4S]2+ cluster + 2 S-Adenosyl-L-methionine + 2 Reduced [2Fe-2S] ferredoxin + 8 H+ <=> Dihydrolipoylprotein + [Fe-S] cluster scaffold protein + 2 Hydrogen sulfide + 4 Fe2+ + 2 L-Methionine + 2 5'-Deoxyadenosine + 2 Oxidized [2Fe-2S] ferredoxin (R12424, EC 2.8.1.8). Catalysed by lipoyl synthase: lipA.

Glutathione biosynthesis, glutamate => glutathione (module M00118, complete in this genome):
Step 1: L-Glutamate => gamma-L-Glutamyl-L-cysteine. ATP + L-Glutamate + L-Cysteine <=> ADP + Orthophosphate + gamma-L-Glutamyl-L-cysteine (R00894, EC 6.3.2.2). Catalysed by glutamate---cysteine ligase: gshA (ECHLIB_0969).
Step 2: gamma-L-Glutamyl-L-cysteine => Glutathione. ATP + gamma-L-Glutamyl-L-cysteine + Glycine <=> ADP + Orthophosphate + Glutathione (R00497, EC 6.3.2.3). Catalysed by glutathione synthase: gshB (ECHLIB_0776).

Pimeloyl-ACP biosynthesis, BioC-BioH pathway, malonyl-ACP => pimeloyl-ACP (module M00572, partly present):
Step 1: Malonyl-[acyl-carrier protein] => Malonyl-[acp] methyl ester. S-Adenosyl-L-methionine + Malonyl-[acyl-carrier protein] <=> S-Adenosyl-L-homocysteine + Malonyl-[acp] methyl ester (R09543, EC 2.1.1.197). Catalysed by malonyl-CoA O-methyltransferase: ECHLIB_1043.
Step 2: Malonyl-[acp] methyl ester => 3-Ketoglutaryl-[acp] methyl ester. Malonyl-[acp] methyl ester + Malonyl-[acyl-carrier protein] <=> 3-Ketoglutaryl-[acp] methyl ester + CO2 + Acyl-carrier protein (R10115, EC 2.3.1.179). Catalysed by 3-oxoacyl-[acyl-carrier-protein] synthase II: fabF (ECHLIB_0266).
Step 3: 3-Ketoglutaryl-[acp] methyl ester => 3-Hydroxyglutaryl-[acp] methyl ester. 3-Ketoglutaryl-[acp] methyl ester + NADPH + H+ <=> 3-Hydroxyglutaryl-[acp] methyl ester + NADP+ (R10116, EC 1.1.1.100). Catalysed by 3-oxoacyl-[acyl-carrier protein] reductase: fabG (ECHLIB_0464).
Step 4: 3-Hydroxyglutaryl-[acp] methyl ester => Enoylglutaryl-[acp] methyl ester. 3-Hydroxyglutaryl-[acp] methyl ester <=> Enoylglutaryl-[acp] methyl ester + H2O (R10117, EC 4.2.1.59). Catalysed by 3-hydroxyacyl-[acyl-carrier-protein] dehydratase: fabZ (ECHLIB_0101).
Step 5: Enoylglutaryl-[acp] methyl ester => Glutaryl-[acp] methyl ester. Enoylglutaryl-[acp] methyl ester + NADPH + H+ <=> Glutaryl-[acp] methyl ester + NADP+ (R10118, EC 1.3.1.10). Catalysed by enoyl-[acyl-carrier protein] reductase I: fabI (ECHLIB_0328).
Step 6: Glutaryl-[acp] methyl ester => 3-Ketopimeloyl-[acp] methyl ester. Glutaryl-[acp] methyl ester + Malonyl-[acyl-carrier protein] <=> 3-Ketopimeloyl-[acp] methyl ester + CO2 + Acyl-carrier protein (R10119, EC 2.3.1.179). Catalysed by 3-oxoacyl-[acyl-carrier-protein] synthase II: fabF.
Step 7: 3-Ketopimeloyl-[acp] methyl ester => 3-Hydroxypimeloyl-[acp] methyl ester. 3-Ketopimeloyl-[acp] methyl ester + NADPH + H+ <=> 3-Hydroxypimeloyl-[acp] methyl ester + NADP+ (R10120, EC 1.1.1.100). Catalysed by 3-oxoacyl-[acyl-carrier protein] reductase: fabG.
Step 8: 3-Hydroxypimeloyl-[acp] methyl ester => Enoylpimeloyl-[acp] methyl ester. 3-Hydroxypimeloyl-[acp] methyl ester <=> Enoylpimeloyl-[acp] methyl ester + H2O (R10121, EC 4.2.1.59). Catalysed by 3-hydroxyacyl-[acyl-carrier-protein] dehydratase: fabZ.
Step 9: Enoylpimeloyl-[acp] methyl ester => Pimeloyl-[acyl-carrier protein] methyl ester. Enoylpimeloyl-[acp] methyl ester + NADPH + H+ <=> Pimeloyl-[acyl-carrier protein] methyl ester + NADP+ (R10122, EC 1.3.1.10). Catalysed by enoyl-[acyl-carrier protein] reductase I: fabI.
Step 10: Pimeloyl-[acyl-carrier protein] methyl ester => Pimeloyl-[acyl-carrier protein]. Reaction R09725. No gene is listed for this step.

Riboflavin biosynthesis, plants and bacteria, GTP => riboflavin/FMN/FAD (module M00125, partly present):
Step 1: GTP => 2,5-Diamino-6-(5-phospho-D-ribosylamino)pyrimidin-4(3H)-one. GTP + 4 H2O <=> Formate + 2,5-Diamino-6-(5-phospho-D-ribosylamino)pyrimidin-4(3H)-one + 2 Orthophosphate (R00425, EC 3.5.4.25). Catalysed by GTP cyclohydrolase II: ECHLIB_1032.
Step 2: 2,5-Diamino-6-(5-phospho-D-ribosylamino)pyrimidin-4(3H)-one => 5-Amino-6-(5'-phosphoribosylamino)uracil. 2,5-Diamino-6-(5-phospho-D-ribosylamino)pyrimidin-4(3H)-one + H2O <=> 5-Amino-6-(5'-phosphoribosylamino)uracil + Ammonia (R03459, EC 3.5.4.26). Catalysed by diaminohydroxyphosphoribosylaminopyrimidine deaminase / 5-amino-6-(5-phosphoribosylamino)uracil reductase: ribD (ECHLIB_0924).
Step 3: 5-Amino-6-(5'-phosphoribosylamino)uracil => 5-Amino-6-(5'-phospho-D-ribitylamino)uracil. 5-Amino-6-(5'-phospho-D-ribitylamino)uracil + NADP+ <=> 5-Amino-6-(5'-phosphoribosylamino)uracil + NADPH + H+ (R03458, EC 1.1.1.193). Catalysed by diaminohydroxyphosphoribosylaminopyrimidine deaminase / 5-amino-6-(5-phosphoribosylamino)uracil reductase: ribD.
Step 4: 5-Amino-6-(5'-phospho-D-ribitylamino)uracil => 5-Amino-6-(1-D-ribitylamino)uracil. Reaction R07280. No gene is listed for this step.
Step 5: New starting compound: D-Ribulose 5-phosphate => L-3,4-Dihydroxybutan-2-one 4-phosphate. D-Ribulose 5-phosphate <=> L-3,4-Dihydroxybutan-2-one 4-phosphate + Formate (R07281, EC 4.1.99.12). Catalysed by 3,4-dihydroxy 2-butanone 4-phosphate synthase: ribB (ECHLIB_0960).
Step 6: 5-Amino-6-(1-D-ribitylamino)uracil + L-3,4-Dihydroxybutan-2-one 4-phosphate => 6,7-Dimethyl-8-(D-ribityl)lumazine. 5-Amino-6-(1-D-ribitylamino)uracil + L-3,4-Dihydroxybutan-2-one 4-phosphate <=> 6,7-Dimethyl-8-(D-ribityl)lumazine + 2 H2O + Orthophosphate (R04457, EC 2.5.1.78). Catalysed by 6,7-dimethyl-8-ribityllumazine synthase: ribH (ECHLIB_0356).
Step 7: 6,7-Dimethyl-8-(D-ribityl)lumazine => Riboflavin. 2 6,7-Dimethyl-8-(D-ribityl)lumazine <=> Riboflavin + 5-Amino-6-(1-D-ribitylamino)uracil (R00066, EC 2.5.1.9). Catalysed by riboflavin synthase: ribE (ECHLIB_0859).
Step 8: Riboflavin => FMN. ATP + Riboflavin <=> ADP + FMN (R00549, EC 2.7.1.26). Catalysed by riboflavin kinase / FMN adenylyltransferase: ribF (ECHLIB_0113).
Step 9: FMN => FAD. ATP + FMN <=> Diphosphate + FAD (R00161, EC 2.7.7.2). Catalysed by riboflavin kinase / FMN adenylyltransferase: ribF.

Heme biosynthesis, plants and bacteria, glutamate => heme (module M00121, partly present):
Step 1: L-Glutamate => L-Glutamyl-tRNA(Glu). tRNA(Glu) + L-Glutamate + ATP <=> L-Glutamyl-tRNA(Glu) + Diphosphate + AMP (R05578, EC 6.1.1.17). Catalysed by glutamyl-tRNA synthetase: ECHLIB_0529, ECHLIB_0889.
Step 2: L-Glutamyl-tRNA(Glu) => (S)-4-Amino-5-oxopentanoate. Reaction R04109. No gene is listed for this step.
Step 3: (S)-4-Amino-5-oxopentanoate => 5-Aminolevulinate. Reaction R02272. No gene is listed for this step.
Step 4: 5-Aminolevulinate => Porphobilinogen. 2 5-Aminolevulinate <=> Porphobilinogen + 2 H2O (R00036, EC 4.2.1.24). Catalysed by porphobilinogen synthase: hemB (ECHLIB_0320).
Step 5: Porphobilinogen => Hydroxymethylbilane. 4 Porphobilinogen + H2O <=> Hydroxymethylbilane + 4 Ammonia (R00084, EC 2.5.1.61). Catalysed by hydroxymethylbilane synthase: hemC (ECHLIB_0432).
Step 6: Hydroxymethylbilane => Uroporphyrinogen III. Hydroxymethylbilane <=> Uroporphyrinogen III + H2O (R03165, EC 4.2.1.75). Catalysed by uroporphyrinogen-III synthase: ECHLIB_0646.
Step 7: Uroporphyrinogen III => Coproporphyrinogen III. Uroporphyrinogen III <=> Coproporphyrinogen III + 4 CO2 (R03197, EC 4.1.1.37). Catalysed by uroporphyrinogen decarboxylase: hemE (ECHLIB_0001).
Step 8: Coproporphyrinogen III => Protoporphyrinogen IX. Coproporphyrinogen III + Oxygen <=> Protoporphyrinogen IX + 2 CO2 + 2 H2O (R03220, EC 1.3.3.3). Catalysed by coproporphyrinogen III oxidase: ECHLIB_0541.
Step 9: Protoporphyrinogen IX => Protoporphyrin. Protoporphyrinogen IX + 3 Acceptor <=> Protoporphyrin + 3 Reduced acceptor (R12605, EC 1.3.99.-). Catalysed by protoporphyrinogen IX oxidase: ECHLIB_0944.
Step 10: Protoporphyrin => Heme. Protoporphyrin + Fe2+ <=> Heme + 2 H+ (R00310, EC 4.98.1.1). Catalysed by protoporphyrin/coproporphyrin ferrochelatase: hemH (ECHLIB_0726).

De novo pyrimidine biosynthesis, glutamine (+ PRPP) => UMP (module M00051, partly present):
Step 1: L-Glutamine => Carbamoyl phosphate. 2 ATP + L-Glutamine + HCO3- + H2O <=> 2 ADP + Orthophosphate + L-Glutamate + Carbamoyl phosphate (R00575, EC 6.3.5.5). Catalysed by carbamoyl-phosphate synthase large subunit: carB (ECHLIB_0738); carbamoyl-phosphate synthase small subunit: carA (ECHLIB_0620).
Step 2: Carbamoyl phosphate => N-Carbamoyl-L-aspartate. Carbamoyl phosphate + L-Aspartate <=> Orthophosphate + N-Carbamoyl-L-aspartate (R01397, EC 2.1.3.2). Catalysed by aspartate carbamoyltransferase catalytic subunit: pyrB (ECHLIB_0513).
Step 3: N-Carbamoyl-L-aspartate => (S)-Dihydroorotate. (S)-Dihydroorotate + H2O <=> N-Carbamoyl-L-aspartate (R01993, EC 3.5.2.3). Catalysed by dihydroorotase: pyrC (ECHLIB_0745).
Step 4: (S)-Dihydroorotate => Orotate. (S)-Dihydroorotate + Quinone <=> Orotate + Hydroquinone (R01868, EC 1.3.5.2). Catalysed by dihydroorotate dehydrogenase: pyrD (ECHLIB_0215).
Step 5: Orotate + 5-Phospho-alpha-D-ribose 1-diphosphate => Orotidine 5'-phosphate. Orotidine 5'-phosphate + Diphosphate <=> Orotate + 5-Phospho-alpha-D-ribose 1-diphosphate (R01870, EC 2.4.2.10). Catalysed by orotate phosphoribosyltransferase: pyrE (ECHLIB_0073).
Step 6: Orotidine 5'-phosphate => UMP. Orotidine 5'-phosphate <=> UMP + CO2 (R00965, EC 4.1.1.23). Catalysed by orotidine-5'-phosphate decarboxylase: pyrF (ECHLIB_0347).

Ubiquinone biosynthesis, prokaryotes, chorismate (+ polyprenyl-PP) => ubiquinol (module M00117, partly present):
Step 1: Chorismate <=> 4-Hydroxybenzoate. Reaction R01302. No gene is listed for this step.
Step 2: 4-Hydroxybenzoate + all-trans-Polyprenyl diphosphate => 4-Hydroxy-3-polyprenylbenzoate. all-trans-Polyprenyl diphosphate + 4-Hydroxybenzoate <=> 4-Hydroxy-3-polyprenylbenzoate + Diphosphate (R05000, EC 2.5.1.39). Catalysed by 4-hydroxybenzoate polyprenyltransferase: ubiA (ECHLIB_0684).
Step 3: 4-Hydroxy-3-polyprenylbenzoate => 2-Polyprenylphenol. Reaction R04985. No gene is listed for this step.
Step 4: 2-Polyprenylphenol => 2-Polyprenyl-6-hydroxyphenol. Reaction R08768. No gene is listed for this step.
Step 5: 2-Polyprenyl-6-hydroxyphenol => 2-Polyprenyl-6-methoxyphenol. 2-Polyprenyl-6-hydroxyphenol + S-Adenosyl-L-methionine <=> 2-Polyprenyl-6-methoxyphenol + S-Adenosyl-L-homocysteine (R08769, EC 2.1.1.222). Catalysed by 2-polyprenyl-6-hydroxyphenyl methylase / 3-demethylubiquinone-9 3-methyltransferase: ubiG (ECHLIB_0497).
Step 6: 2-Polyprenyl-6-methoxyphenol => 2-Methoxy-6-all-trans-polyprenyl-1,4-benzoquinol. 2-Polyprenyl-6-methoxyphenol + Oxygen <=> 2-Methoxy-6-all-trans-polyprenyl-1,4-benzoquinol + H2O (R12658, EC 1.14.13.-). Catalysed by 2-octaprenyl-6-methoxyphenol hydroxylase: ECHLIB_0012.
Step 7: 2-Methoxy-6-all-trans-polyprenyl-1,4-benzoquinol => 5-Methoxy-2-methyl-3-(all-trans-polyprenyl)benzene-1,4-diol. S-Adenosyl-L-methionine + 2-Methoxy-6-all-trans-polyprenyl-1,4-benzoquinol <=> S-Adenosyl-L-homocysteine + 5-Methoxy-2-methyl-3-(all-trans-polyprenyl)benzene-1,4-diol (R09737, EC 2.1.1.201). Catalysed by demethylmenaquinone methyltransferase / 2-methoxy-6-polyprenyl-1,4-benzoquinol methylase: ECHLIB_0162.
Step 8: 5-Methoxy-2-methyl-3-(all-trans-polyprenyl)benzene-1,4-diol => 3-Demethylubiquinol. 5-Methoxy-2-methyl-3-(all-trans-polyprenyl)benzene-1,4-diol + Reduced acceptor + Oxygen <=> 3-Demethylubiquinol + Acceptor + H2O (R12067, EC 1.14.99.60). Catalysed by 3-demethoxyubiquinol 3-hydroxylase: ECHLIB_0274.
Step 9: 3-Demethylubiquinol => Ubiquinol. S-Adenosyl-L-methionine + 3-Demethylubiquinol <=> S-Adenosyl-L-homocysteine + Ubiquinol (R12657, EC 2.1.1.64). Catalysed by 2-polyprenyl-6-hydroxyphenyl methylase / 3-demethylubiquinone-9 3-methyltransferase: ubiG.

Thiamine biosynthesis, prokaryotes, AIR (+ DXP/glycine) => TMP/TPP (module M00895, partly present):
Step 1: Sulfur-carrier protein => Adenylyl-[sulfur-carrier protein]. Reaction R07459. No gene is listed for this step.
Step 2: Adenylyl-[sulfur-carrier protein] => Thiocarboxy-[sulfur-carrier protein]. Reaction R07461. No gene is listed for this step.
Step 3: New starting compound: Glycine => Iminoglycine. Glycine + Oxygen <=> Iminoglycine + Hydrogen peroxide (R07463, EC 1.4.3.19). Catalysed by glycine oxidase: ECHLIB_0673.
Step 4: 1-Deoxy-D-xylulose 5-phosphate + Iminoglycine + Thiocarboxy-[sulfur-carrier protein] => 2-[(2R,5Z)-2-Carboxy-4-methylthiazol-5(2H)-ylidene]ethyl phosphate. 1-Deoxy-D-xylulose 5-phosphate + Iminoglycine + Thiocarboxy-[sulfur-carrier protein] <=> 2-[(2R,5Z)-2-Carboxy-4-methylthiazol-5(2H)-ylidene]ethyl phosphate + Sulfur-carrier protein + 2 H2O (R10247, EC 2.8.1.10). Catalysed by thiazole synthase: ECHLIB_0891.
Step 5: 2-[(2R,5Z)-2-Carboxy-4-methylthiazol-5(2H)-ylidene]ethyl phosphate => 2-(2-Carboxy-4-methylthiazol-5-yl)ethyl phosphate. Reaction R09977. No gene is listed for this step.
Step 6: New starting compound: Aminoimidazole ribotide => 4-Amino-2-methyl-5-(phosphooxymethyl)pyrimidine. Aminoimidazole ribotide + S-Adenosyl-L-methionine <=> 4-Amino-2-methyl-5-(phosphooxymethyl)pyrimidine + 5'-Deoxyadenosine + L-Methionine + Formate + CO (R03472, EC 4.1.99.17). Catalysed by phosphomethylpyrimidine synthase: thiC (ECHLIB_0340).
Step 7: 4-Amino-2-methyl-5-(phosphooxymethyl)pyrimidine => 4-Amino-5-hydroxymethyl-2-methylpyrimidine diphosphate. ATP + 4-Amino-2-methyl-5-(phosphooxymethyl)pyrimidine <=> ADP + 4-Amino-5-hydroxymethyl-2-methylpyrimidine diphosphate (R04509, EC 2.7.4.7). Catalysed by hydroxymethylpyrimidine/phosphomethylpyrimidine kinase: thiD (ECHLIB_0232).
Step 8: 4-Amino-5-hydroxymethyl-2-methylpyrimidine diphosphate + 2-(2-Carboxy-4-methylthiazol-5-yl)ethyl phosphate => Thiamin monophosphate. 4-Amino-5-hydroxymethyl-2-methylpyrimidine diphosphate + 2-(2-Carboxy-4-methylthiazol-5-yl)ethyl phosphate <=> Thiamin monophosphate + Diphosphate + CO2 (R10712, EC 2.5.1.3). Catalysed by thiamine-phosphate pyrophosphorylase: thiE (ECHLIB_0254).
Step 9: Thiamin monophosphate => Thiamin diphosphate. ATP + Thiamin monophosphate <=> ADP + Thiamin diphosphate (R00617, EC 2.7.4.16). Catalysed by thiamine-monophosphate kinase: thiL (ECHLIB_0597).

NAD biosynthesis, aspartate => quinolinate => NAD (module M00115, partly present):
Step 1: L-Aspartate => Iminoaspartate. Reaction R00481 or R07410 or R07407. No gene is listed for this step.
Step 2: Iminoaspartate => Quinolinate. Quinolinate + 2 H2O + Orthophosphate <=> Iminoaspartate + Glycerone phosphate (R04292, EC 2.5.1.72). Catalysed by quinolinate synthase: nadA (ECHLIB_1042).
Step 3: Quinolinate => Nicotinate D-ribonucleotide. Nicotinate D-ribonucleotide + Diphosphate + CO2 <=> Quinolinate + 5-Phospho-alpha-D-ribose 1-diphosphate (R03348, EC 2.4.2.19). Catalysed by nicotinate-nucleotide pyrophosphorylase (carboxylating): nadC (ECHLIB_0005).
Step 4: Nicotinate D-ribonucleotide => Deamino-NAD+. ATP + Nicotinate D-ribonucleotide <=> Diphosphate + Deamino-NAD+ (R03005, EC 2.7.7.18). Catalysed by nicotinate-nucleotide adenylyltransferase: ECHLIB_0333.
Step 5: Deamino-NAD+ => NAD+. ATP + Deamino-NAD+ + Ammonia <=> AMP + Diphosphate + NAD+ (R00189, EC 6.3.1.5). Catalysed by NAD+ synthase: nadE (ECHLIB_0319).

Coenzyme A biosynthesis, pantothenate => CoA (module M00120, partly present):
Step 1: Pantothenate => D-4'-Phosphopantothenate. ATP + Pantothenate <=> ADP + D-4'-Phosphopantothenate (R03018, EC 2.7.1.33). Catalysed by type III pantothenate kinase: coaX (ECHLIB_0214).
Step 2: D-4'-Phosphopantothenate => (R)-4'-Phosphopantothenoyl-L-cysteine. CTP + D-4'-Phosphopantothenate + L-Cysteine <=> CMP + Diphosphate + (R)-4'-Phosphopantothenoyl-L-cysteine (R04231, EC 6.3.2.5). Catalysed by phosphopantothenate---cysteine ligase (CTP): ECHLIB_0744.
Step 3: (R)-4'-Phosphopantothenoyl-L-cysteine => Pantetheine 4'-phosphate. Reaction R03269. No gene is listed for this step.
Step 4: Pantetheine 4'-phosphate => Dephospho-CoA. ATP + Pantetheine 4'-phosphate <=> Diphosphate + Dephospho-CoA (R03035, EC 2.7.7.3). Catalysed by pantetheine-phosphate adenylyltransferase: coaD (ECHLIB_0397).
Step 5: Dephospho-CoA => CoA. ATP + Dephospho-CoA <=> ADP + CoA (R00130, EC 2.7.1.24). Catalysed by dephospho-CoA kinase: coaE (ECHLIB_0338).

C1-unit interconversion, prokaryotes (module M00140, partly present):
Step 1: Tetrahydrofolate => 5,10-Methylenetetrahydrofolate. 5,10-Methylenetetrahydrofolate + Glycine + H2O <=> Tetrahydrofolate + L-Serine (R00945, EC 2.1.2.1). Catalysed by glycine hydroxymethyltransferase: ECHLIB_0800.
Step 2: 5,10-Methylenetetrahydrofolate <=> 5,10-Methenyltetrahydrofolate. 5,10-Methylenetetrahydrofolate + NADP+ <=> 5,10-Methenyltetrahydrofolate + NADPH (R01220, EC 1.5.1.5). Catalysed by methylenetetrahydrofolate dehydrogenase (NADP+) / methenyltetrahydrofolate cyclohydrolase: ECHLIB_0789.
Step 3: 5,10-Methenyltetrahydrofolate <=> 10-Formyltetrahydrofolate. 5,10-Methenyltetrahydrofolate + H2O <=> 10-Formyltetrahydrofolate + H+ (R01655, EC 3.5.4.9). Catalysed by methylenetetrahydrofolate dehydrogenase (NADP+) / methenyltetrahydrofolate cyclohydrolase: ECHLIB_0789.
Step 4: 10-Formyltetrahydrofolate => Tetrahydrofolate. Reaction R00943. No gene is listed for this step.

Further reactions:
  Demethylmenaquinol => Menaquinol. Demethylmenaquinol + S-Adenosyl-L-methionine <=> Menaquinol + S-Adenosyl-L-homocysteine (R09736, EC 2.1.1.163). Catalysed by demethylmenaquinone methyltransferase / 2-methoxy-6-polyprenyl-1,4-benzoquinol methylase: ECHLIB_0162.
  Coproporphyrin III => Fe-coproporphyrin III. Fe-coproporphyrin III + 2 H+ <=> Coproporphyrin III + Fe2+ (R11329, EC 4.99.1.9). Catalysed by protoporphyrin/coproporphyrin ferrochelatase: hemH.
  Glycine => 5-Aminolevulinate. Succinyl-CoA + Glycine <=> 5-Aminolevulinate + CoA + CO2 (R00830, EC 2.3.1.37). Catalysed by 5-aminolevulinate synthase: hemA (ECHLIB_0994).
  7,8-Dihydroneopterin => 6-(Hydroxymethyl)-7,8-dihydropterin. 7,8-Dihydroneopterin <=> Glycolaldehyde + 6-(Hydroxymethyl)-7,8-dihydropterin (R03504, EC 4.1.2.25). Catalysed by 7,8-dihydroneopterin aldolase/epimerase/oxygenase: ECHLIB_0492.
  6-(Hydroxymethyl)-7,8-dihydropterin => Dihydropteroate. 6-(Hydroxymethyl)-7,8-dihydropterin + 4-Aminobenzoate <=> Dihydropteroate + H2O (R03066, EC 2.5.1.15). Catalysed by dihydropteroate synthase: folP (ECHLIB_0736).
  6-Hydroxymethyl-7,8-dihydropterin diphosphate => Dihydropteroate. 6-Hydroxymethyl-7,8-dihydropterin diphosphate + 4-Aminobenzoate <=> Diphosphate + Dihydropteroate (R03067, EC 2.5.1.15). Catalysed by dihydropteroate synthase: folP.
  Dihydropteroate => Dihydrofolate. ATP + Dihydropteroate + L-Glutamate <=> ADP + Orthophosphate + Dihydrofolate (R02237, EC 6.3.2.12, 6.3.2.17). Catalysed by dihydrofolate synthase / folylpolyglutamate synthase: folC (ECHLIB_0431).
  3-Amino-2-oxopropyl phosphate => Pyridoxine phosphate. 3-Amino-2-oxopropyl phosphate + 1-Deoxy-D-xylulose 5-phosphate <=> Pyridoxine phosphate + Orthophosphate + 2 H2O (R05838, EC 2.6.99.2). Catalysed by pyridoxine 5-phosphate synthase: pdxJ (ECHLIB_0334).
  Pyridoxine phosphate => Pyridoxal phosphate. Pyridoxine phosphate + Oxygen <=> Hydrogen peroxide + Pyridoxal phosphate (R00278, EC 1.4.3.5). Catalysed by pyridoxamine 5'-phosphate oxidase: pdxH (ECHLIB_0220).
  8-Amino-7-(carboxyamino)nonanoate => Dethiobiotin. 8-Amino-7-(carboxyamino)nonanoate + ATP <=> Dethiobiotin + ADP + Orthophosphate (R12934, EC 6.3.3.3). Catalysed by dethiobiotin synthetase: bioD.
  Heme => Heme O. Heme + H2O + trans,trans-Farnesyl diphosphate <=> Heme O + Diphosphate (R07411, EC 2.5.1.141). Catalysed by heme o synthase: cyoE (ECHLIB_0157).
  Heme O => Heme A. Heme O + H2O + 2 Acceptor <=> Heme A + 2 Reduced acceptor (R07412, EC 1.17.99.9). Catalysed by heme a synthase: ECHLIB_0817.
  GTP => 7,8-Dihydroneopterin 3'-triphosphate. GTP + H2O <=> 7,8-Dihydroneopterin 3'-triphosphate + Formate (R00424, EC 3.5.4.16). Catalysed by GTP cyclohydrolase IA: ECHLIB_0483.
  4-Methyl-5-(2-phosphooxyethyl)thiazole + 4-Amino-5-hydroxymethyl-2-methylpyrimidine diphosphate => Thiamin monophosphate. 4-Amino-5-hydroxymethyl-2-methylpyrimidine diphosphate + 4-Methyl-5-(2-phosphooxyethyl)thiazole <=> Diphosphate + Thiamin monophosphate (R03223, EC 2.5.1.3). Catalysed by thiamine-phosphate pyrophosphorylase: thiE.
  NAD+ => NADP+. ATP + NAD+ <=> ADP + NADP+ (R00104, EC 2.7.1.23). Catalysed by NAD+ kinase: ECHLIB_0871.
  Tetrahydrofolate <=> THF-L-glutamate. ATP + Tetrahydrofolate + L-Glutamate <=> ADP + Orthophosphate + THF-L-glutamate (R00942, EC 6.3.2.17). Catalysed by dihydrofolate synthase / folylpolyglutamate synthase: folC.
  4-Amino-5-hydroxymethyl-2-methylpyrimidine => 4-Amino-2-methyl-5-(phosphooxymethyl)pyrimidine. ATP + 4-Amino-5-hydroxymethyl-2-methylpyrimidine <=> ADP + 4-Amino-2-methyl-5-(phosphooxymethyl)pyrimidine (R03471, EC 2.7.1.49). Catalysed by hydroxymethylpyrimidine/phosphomethylpyrimidine kinase: thiD.
  Enzyme N6-(dihydrolipoyl)lysine <=> Enzyme N6-(lipoyl)lysine. Enzyme N6-(dihydrolipoyl)lysine + NAD+ <=> Enzyme N6-(lipoyl)lysine + NADH + H+ (R07618, EC 1.8.1.4). Catalysed by dihydrolipoyl dehydrogenase: ECHLIB_0166, ECHLIB_0615.
  L-Methionine => S-Adenosyl-L-methionine. Orthophosphate + Diphosphate + S-Adenosyl-L-methionine <=> ATP + L-Methionine + H2O (R00177, EC 2.5.1.6). Catalysed by S-adenosylmethionine synthetase: metK (ECHLIB_0014).
  Biopterin => Tetrahydrobiopterin. Tetrahydrobiopterin + 2 NADP+ <=> Biopterin + 2 NADPH + 2 H+ (R01812, EC 1.5.1.33). Catalysed by pteridine reductase: ECHLIB_0901.
  L-Cysteine => [Enzyme]-S-sulfanylcysteine. [Enzyme]-cysteine + L-Cysteine <=> [Enzyme]-S-sulfanylcysteine + L-Alanine (R07460, EC 2.8.1.7). Catalysed by cysteine desulfurase: iscS (ECHLIB_0505), ECHLIB_0506.
  Biopterin => 7,8-Dihydrobiopterin. 7,8-Dihydrobiopterin + NADP+ <=> Biopterin + NADPH + H+ (R12644, EC 1.5.1.33). Catalysed by pteridine reductase: ECHLIB_0901.
  7,8-Dihydrobiopterin => Tetrahydrobiopterin. Tetrahydrobiopterin + NADP+ <=> 7,8-Dihydrobiopterin + NADPH + H+ (R11765, EC 1.5.1.33). Catalysed by pteridine reductase: ECHLIB_0901.
  THF-polyglutamate <=> THF-polyglutamate. ATP + THF-polyglutamate(n) + L-Glutamate <=> ADP + Orthophosphate + THF-polyglutamate(n+1) (R04241, EC 6.3.2.17). Catalysed by dihydrofolate synthase / folylpolyglutamate synthase: folC.

Other genes on the map:
  folK (ECHLIB_0764): 2-amino-4-hydroxy-6-hydroxymethyldihydropteridine diphosphokinase [K00950; EC 2.7.6.3]

Modules complete in this genome:
  Adenine ribonucleotide biosynthesis, IMP => ADP,ATP (M00049)
  Pyrimidine ribonucleotide biosynthesis, UMP => UDP/UTP,CDP/CTP (M00052)
  Glutathione biosynthesis, glutamate => glutathione (M00118)
  Biotin biosynthesis, pimeloyl-ACP/CoA => biotin (M00123)
  Lipoic acid biosynthesis, plants and bacteria, octanoyl-ACP => dihydrolipoyl-E2/H (M00881)
